One subsystem of Path2Models BMID000000141111, a genome-scale metabolic model of Zunongwangia profunda (strain DSM 18752 / CCTCC AB 206139 / SM-A87): 10 reactions and 10 genes.
The model assigns no subsystems; reactions are grouped by the KEGG pathway of their KEGG reaction, so a group may be only a fragment of its pathway. Arrows are two-way because the pipeline did not curate directions.

- CO(2) + D-ribulose 5-phosphate(2-) + NADPH <-> 6-phosphonatooxy-D-gluconate + NADP(+) in the intracellular. 6-phospho-D-gluconate:NADP+ 2-oxidoreductase (decarboxylating) (EC 1.1.1.-, 1.1.1.44), encoded by gndA. KEGG R01528.
- H(+) + 6-O-phosphono-D-glucono-1,5-lactone + NADPH <-> NADP(+) + beta-D-glucose 6-phosphate(2-) in the intracellular. D-glucose-6-phosphate:NADP+ 1-oxidoreductase (EC 1.1.1.49), encoded by zwf. KEGG R00835, R02736.
- CO(2) + 2-oxoglutarate + NADPH <-> NADP(+) + isocitrate(3-) in the intracellular. Isocitrate:NADP+ oxidoreductase (decarboxylating) (EC 1.1.1.42), encoded by ZPR_RS17060. KEGG R00267.
- H(+) + glutathione disulfide(2-) + NADPH <-> NADP(+) + 2 glutathione in the intracellular. glutathione:NADP+ oxidoreductase (EC 1.6.4.2, 1.8.1.7), encoded by ZPR_RS19035 or ZPR_RS21805. KEGG R00115.
- hydrogen peroxide + 2 glutathione <-> glutathione disulfide(2-) + 2 H2O in the intracellular. glutathione:hydrogen-peroxide oxidoreductase (EC 1.11.1.9), encoded by ZPR_RS03710 or ZPR_RS07545. KEGG R00274.
- H2O + glutathione <-> L-cysteinylglycine + L-glutamate in the intracellular. glutathione gamma-glutamylaminopeptidase (EC 2.3.2.2, 3.4.11.4, 3.4.19.13), encoded by ggt or ggt. KEGG R00494.
- H2O + L-cysteinylglycine <-> glycine + L-cysteine zwitterion in the intracellular. L-cysteinylglycine dipeptidase (EC 3.4.11.1, 3.4.11.2, 3.4.11.23, 3.4.13.-, 3.4.13.18, 3.4.13.3), encoded by ZPR_RS05775 or ZPR_RS07990. KEGG R00899.
- H2O + R-S-Cysteinylglycine <-> S-alkyl-L-cysteine + glycine in the intracellular. R04951 (EC 3.4.11.1, 3.4.11.2, 3.4.11.23, 3.4.13.-), encoded by ZPR_RS05775 or ZPR_RS07990. KEGG R04951.
- H(+) + an L-amino acid + glutathione <-> 5-L-glutamyl amino acid + L-cysteinylglycine in the intracellular. glutathione:L-amino-acid 5-glutamyltransferase (EC 2.3.2.2), encoded by ggt or ggt. KEGG R01262.
- H2O + R-S-Glutathione <-> H(+) + R-S-Cysteinylglycine + L-glutamate in the intracellular. (5-Glutamyl)-peptide:amino-acid 5-glutamyltransferase (EC 2.3.2.2), encoded by ggt or ggt. KEGG R03916.

Genes: gndA, zwf, ZPR_RS05775, ZPR_RS07990, ggt, ZPR_RS03710, ZPR_RS07545, ZPR_RS17060, ZPR_RS19035, ZPR_RS21805

Subsystem: Glutathione metabolism